Drug metabolism in Streptococcus pneumoniae 2090008
Subsystem of AGORA2 Streptococcus pneumoniae 2090008, a genome-scale metabolic model of Streptococcus pneumoniae 2090008, version 2.01. It holds 5 reactions and 4 genes.

1. Chloramphenicol Microbiota nitroreduction
   Chloramphenicol + H+ + NADPH <=> H2O + NADP+ + Nitrosochloramphenicol  (cytosol)
   Genes: 914148.3.629.peg

2. Clonazepam Microbiota nitroreduction
   Clonazepam + 3 H+ + 3 NADPH <=> 7-Aminoclonazepam + 2 H2O + 3 NADP+  (cytosol)
   Genes: 914148.3.629.peg

3. Cytidine Deaminase (Gemcitabine)
   Gemcitabine + H2O + H+ => 2,2-Difluorodeoxyuridine + Ammonium  (cytosol)
   Genes: 914148.3.1341.peg or 914148.3.856.peg

4. B-Galactosidase (Lactulose), Extracellular
   H2O + Lactulose => D-Fructose + D-Galactose  (extracellular space)
   Genes: 914148.3.660_8.peg

5. Nitrazepam Microbiota nitroreduction
   3 H+ + 3 NADPH + Nitrazepam, Benzalin, Neozepam <=> 7-Amino Nitrozepam + 2 H2O + 3 NADP+  (cytosol)
   Genes: 914148.3.629.peg